1262822.0 (lanl/friendlyNets): Pyrimidine metabolism
Organism: Clostridium sp. CAG:571
37 reactions and 21 genes.
The model file names no subsystems; reactions are grouped by the subsystem or pathway that their identifiers have in BiGG, VMH, KEGG or MetaCyc, so a group may be only a fragment of its pathway.

1. ATP:CMP phosphotransferase (rxn00364_c0), EC 2.7.4.14, 2.7.4.25
   ATP + CMP + H+ ⇌ ADP + CDP  (cytosol)
   Genes: CDA16852.1

2. 2'-Deoxycytidine diphosphate:oxidized-thioredoxin 2'-oxidoreductase (rxn06076_c0), EC 1.17.4.1
   CDP + trdrd → H2O + dCDP + trdox  (cytosol)

3. ATP:dCMP phosphotransferase (rxn01219_c0), EC 2.7.4.14, 2.7.4.25
   dCMP + ATP + H+ ⇌ dCDP + ADP  (cytosol)
   Genes: CDA16852.1

4. dCTP:cytidine 5'-phosphotransferase (rxn01705_c0), EC 2.7.1.48
   dCTP + Cytidine ⇌ CMP + H+ + dCDP  (cytosol)
   Genes: CDA16288.1

5. dCTP:uridine 5'-phosphotransferase (rxn01674_c0), EC 2.7.1.48
   Uridine + dCTP ⇌ H+ + UMP + dCDP  (cytosol)
   Genes: CDA16288.1

6. dATP:uridine 5'-phosphotransferase (rxn01129_c0), EC 2.7.1.48
   dATP + Uridine ⇌ dADP + H+ + UMP  (cytosol)
   Genes: CDA16288.1

7. dGTP:uridine 5'-phosphotransferase (rxn01370_c0), EC 2.7.1.48
   dGTP + Uridine ⇌ H+ + UMP + dGDP  (cytosol)
   Genes: CDA16288.1

8. ATP:UMP phosphotransferase (rxn00119_c0), EC 2.7.4.14, 2.7.4.22, 2.7.4.4
   ATP + H+ + UMP ⇌ ADP + UDP  (cytosol)
   Genes: CDA16127.1 or CDA16881.1

9. dUTP:uridine 5'-phosphotransferase (rxn01679_c0), EC 2.7.1.48
   Uridine + dUTP ⇌ H+ + UMP + dUDP  (cytosol)
   Genes: CDA16288.1

10. dUTP:cytidine 5'-phosphotransferase (rxn01706_c0), EC 2.7.1.48
   dUTP + Cytidine ⇌ dUDP + CMP + H+  (cytosol)
   Genes: CDA16288.1

11. ATP:dUMP phosphotransferase (rxn01517_c0), EC 2.7.4.4, 2.7.4.9
   ATP + H+ + dUMP ⇌ ADP + dUDP  (cytosol)
   Genes: CDA16275.1

12. dGTP:cytidine 5'-phosphotransferase (rxn01510_c0), EC 2.7.1.48
   dGTP + Cytidine ⇌ CMP + H+ + dGDP  (cytosol)
   Genes: CDA16288.1

13. dATP:cytidine 5'-phosphotransferase (rxn01128_c0), EC 2.7.1.48
   dATP + Cytidine ⇌ CMP + H+ + dADP  (cytosol)
   Genes: CDA16288.1

14. NADPH:oxidized-thioredoxin oxidoreductase (rxn05289_c0), EC 1.6.4.5, 1.8.1.9
   NADPH + H+ + trdox ⇌ NADP + trdrd  (cytosol)
   Genes: CDA16801.1

15. 2'-Deoxyuridine 5'-triphosphate:oxydized-thioredoxin 2'-oxidoreductase (rxn05235_c0), EC 1.17.4.2
   trdrd + CTP → trdox + H2O + dCTP  (cytosol)
   Genes: CDA16814.1

16. 2'-Deoxyuridine 5'-triphosphate:oxydized-thioredoxin 2'-oxidoreductase (rxn05236_c0), EC 1.17.4.2
   UTP + trdrd → H2O + dUTP + trdox  (cytosol)
   Genes: CDA16814.1

17. dUTP nucleotidohydrolase (rxn01519_c0), EC 3.6.1.19, 3.6.1.23
   H2O + dUTP → PPi + 2 H+ + dUMP  (cytosol)
   Genes: CDA17017.1

18. ATP:CDP phosphotransferase (rxn00409_c0), EC 2.7.4.6
   ATP + CDP → ADP + CTP  (cytosol)

19. orotidine-5'-phosphate carboxy-lyase (UMP-forming) (rxn00710_c0), EC 4.1.1.23
   Orotidylic acid + H+ → CO2 + UMP  (cytosol)
   Genes: CDA16780.1

20. dCMP aminohydrolase (rxn01217_c0), EC 3.5.4.12
   H2O + H+ + dCMP → NH3 + dUMP  (cytosol)
   Genes: CDA15858.1

21. (S)-Dihydroorotate amidohydrolase (rxn01465_c0), EC 3.5.2.3
   S-Dihydroorotate + H2O ⇌ N-Carbamoyl-L-aspartate + H+  (cytosol)
   Genes: CDA15675.1

22. thymidine:phosphate deoxy-alpha-D-ribosyltransferase (rxn01146_c0), EC 2.4.2.2, 2.4.2.4
   Thymidine + Phosphate ⇌ Thymine + deoxyribose-1-phosphate  (cytosol)
   Genes: CDA16500.1 or CDA16501.1

23. deoxyuridine:orthophosphate 2-deoxy-D-ribosyltransferase (rxn01799_c0), EC 2.4.2.1, 2.4.2.23, 2.4.2.3
   Deoxyuridine + Phosphate ⇌ Uracil + deoxyribose-1-phosphate  (cytosol)
   Genes: CDA16500.1 or CDA16501.1 or CDA16518.1

24. uracil hydro-lyase (adding D-ribose 5-phosphate;pseudouridine-5'-phosphate-forming) (rxn00776_c0), EC 3.2.-.-, 4.2.1.70
   Uracil + ribose-5-phosphate → Pseudouridine 5'-phosphate + H2O  (cytosol)
   Genes: CDA15856.1 or CDA15855.1 or CDA16194.1

25. Uridine:phosphate alpha-D-ribosyltransferase (rxn01366_c0), EC 2.4.2.2, 2.4.2.3
   Phosphate + Uridine ⇌ Uracil + Ribose 1-phosphate  (cytosol)
   Genes: CDA16500.1 or CDA16501.1

26. Cytidine:orthophosphate alpha-D-ribosyltransferase (rxn01648_c0), EC 2.4.2.2
   Phosphate + Cytidine ⇌ Cytosine + Ribose 1-phosphate  (cytosol)
   Genes: CDA16500.1 or CDA16501.1

27. Carbamoyl-phosphate:L-aspartate carbamoyltransferase (rxn01018_c0), EC 2.1.3.2
   L-Aspartate + Carbamoylphosphate → Phosphate + H+ + N-Carbamoyl-L-aspartate  (cytosol)
   Genes: CDA16591.1

28. (S)-dihydroorotate:NAD+ oxidoreductase (rxn01361_c0), EC 1.3.1.14, 1.3.3.2
   NAD + S-Dihydroorotate ⇌ Orotate + NADH + H+  (cytosol)
   Genes: CDA16569.1 or CDA16570.1

29. ATP:thymidine 5'-phosphotransferase (rxn01143_c0), EC 2.7.1.21
   ATP + Thymidine → ADP + H+ + dTMP  (cytosol)

30. ATP:dTMP phosphotransferase (rxn01513_c0), EC 2.7.4.12, 2.7.4.13, 2.7.4.9
   dTMP + ATP + H+ ⇌ ADP + dTDP  (cytosol)
   Genes: CDA16275.1

31. ATP:dTDP phosphotransferase (rxn01512_c0), EC 2.7.4.6
   ATP + dTDP → ADP + TTP  (cytosol)

32. dTTP:uridine 5'-phosphotransferase (rxn01516_c0), EC 2.7.1.48
   TTP + Uridine → dTDP + H+ + UMP  (cytosol)
   Genes: CDA16288.1

33. dTTP:cytidine 5'-phosphotransferase (rxn01515_c0), EC 2.7.1.48
   TTP + Cytidine → CMP + H+ + dTDP  (cytosol)
   Genes: CDA16288.1

34. ATP:UDP phosphotransferase (rxn00117_c0), EC 2.7.4.6
   ATP + UDP → ADP + UTP  (cytosol)

35. UTP:uridine 5'-phosphotransferase (rxn00712_c0), EC 2.7.1.48
   UTP + Uridine → UDP + H+ + UMP  (cytosol)
   Genes: CDA16288.1

36. UTP:L-glutamine amido-ligase (ADP-forming) (rxn00412_c0), EC 6.3.4.2
   H2O + ATP + L-Glutamine + UTP → ADP + Phosphate + L-Glutamate + CTP + 2 H+  (cytosol)
   Genes: CDA16519.1

37. UTP:ammonia ligase(ADP-forming) (rxn00410_c0), EC 6.3.4.2
   ATP + NH3 + UTP → ADP + Phosphate + CTP + 2 H+  (cytosol)
   Genes: CDA16519.1